iCTH665 (maranasgroup/iCTH669): genome-scale metabolic model of an organism or community that the file does not name
File iCTH665_05_31_22_wo_GLGC.sbml in the GitHub repository maranasgroup/iCTH669.
This genome-scale model of Clostridium thermocellum is built upon the genome-scale model iCBI665 presented in:
Title: Development of a Genome-Scale Metabolic Model of Clostridium thermocellum and Its Applications for Integration of Multi-Omics Datasets and Computational Strain Design
Authors: Garcia, Sergio; Thompson, R. Adam; Giannone, Richard J.; Dash, Satyakam; Maranas, Costas D.; and Trinh, Cong T.
Journal: Fronteirs in Bioengineering and Biotechnology
This new model is named iCTH664, as indicated above.
KEGG genome identifier: T01933
KEGG genome name: Hungateiclostridium thermocellum DSM 1313 (Clostridium thermocellum DSM 1313)
NCBI genome accession: NC_017304

The model has 905 reactions, 838 metabolites and 670 genes. Metabolites by compartment: cytosol 762, extracellular space 76.
The model file names no subsystems; reactions are grouped by the subsystem or pathway that their identifiers have in BiGG, VMH, KEGG or MetaCyc, so a group may be only a fragment of its pathway.

Subsystems (reactions, genes):
- Exchange and demand reactions: 79, 0
- Reactions with no subsystem: 66, 124
- Cofactor and Prosthetic Group Biosynthesis: 65, 77
- Nucleotide Salvage Pathway: 61, 32
- Transport: 56, 82
- Cell Envelope Biosynthesis: 46, 34
- Alternate Carbon Metabolism: 30, 28
- Arginine and proline metabolism: 24, 26
- Pyrimidine metabolism: 20, 10
- tRNA charging: 20, 21
- Purine and Pyrimidine Biosynthesis: 17, 18
- Glycolysis / Gluconeogenesis: 16, 21
- Histidine metabolism: 14, 15
- Tyrosine, Tryptophan, and Phenylalanine Metabolism: 13, 18
- Valine, leucine, and isoleucine metabolism: 12, 12
- Cysteine Metabolism: 11, 14
- Membrane Lipid Metabolism: 11, 7
- Methionine Metabolism: 10, 11
- Phenylalanine, tyrosine and tryptophan biosynthesis: 10, 12
- Biotin metabolism: 10, 6
- Transport, extracellular: 8, 15
- Pyruvate metabolism: 8, 7
- Folate biosynthesis: 8, 4
- Threonine and Lysine Metabolism: 8, 11
- Folate Metabolism: 8, 7
- ATP-driven transport: 8, 7
- Purine metabolism: 7, 8
- Fructose and mannose metabolism: 7, 7
- Valine, leucine and isoleucine biosynthesis: 7, 7
- Limonene and pinene degradation: 7, 8
- Amino sugar and nucleotide sugar metabolism: 6, 7
- Fatty acid biosynthesis: 6, 10
- Naphthalene degradation: 6, 4
- Glutamate metabolism: 5, 21
- Citric Acid Cycle: 5, 7
- Alanine and Aspartate Metabolism: 5, 12
- Glycine, serine and threonine metabolism: 5, 8
- Pantothenate and CoA biosynthesis: 5, 4
- One carbon pool by folate: 5, 4
- Pentose phosphate pathway: 5, 7
- Phenylalanine metabolism: 5, 4
- Nicotinate and nicotinamide metabolism: 5, 3
- Peptidoglycan biosynthesis: 5, 2
- Complex Alcohol Metabolism: 5, 2
- NAD Metabolism: 4, 5
- Glycine and Serine Metabolism: 4, 5
- Aminosugar metabolism: 4, 9
- Thiamine metabolism: 4, 4
- Glycerophospholipid metabolism: 4, 3
- Propanoate metabolism: 4, 11
- Butanoate metabolism: 4, 7
- Amino Acid Metabolism: 4, 6
- Lysine biosynthesis: 4, 4
- Valine, leucine and isoleucine degradation: 4, 2
- Peptidoglycan Metabolism: 4, 6
- Biosynthesis of steroids: 4, 5
- Anaplerotic Reactions: 3, 2
- Central Metabolism: 3, 15
- Citrate cycle (TCA cycle): 3, 4
- Galactose metabolism: 3, 3
- Glycerolipid metabolism: 3, 2
- Cysteine and methionine metabolism: 3, 3
- Terpenoid backbone biosynthesis: 3, 4
- Drug metabolism - other enzymes: 3, 3
- Nucleotides: 2, 3
- Pentose and glucuronate interconversions: 2, 2
- Energy Metabolism: 2, 2
- Tryptophan metabolism: 2, 1
- Porphyrin and chlorophyll metabolism: 2, 2
- Riboflavin metabolism: 2, 2
- Benzoate degradation: 2, 3
- Aminobenzoate degradation: 2, 5
- Vitamins and Cofactor Biosynthesis: 2, 1
- Tropane, piperidine and pyridine alkaloid biosynthesis: 2, 5
- Bisphenol degradation: 2, 4
- Cofactor biosynthesis: Thiamine (B1): 2, 4
- Lipopolysaccharide Biosynthesis / Recycling: 2, 1
- Methanogenesis: 2, 3
- Starch and sucrose metabolism: 2, 1
- Glycolysis / Gluconeogenesis;Alanine and aspartate metabolism: 1, 3
- Aminosugars metabolism: 1, 1
- UREA CYCLE: 1, 3
- Nitrite metabolism: 1, 1
- Alanine, aspartate and glutamate metabolism: 1, 1
- Nucleotide Metabolism: 1, 1
- Glyoxylate Metabolism: 1, 1
- superpathway of L-methionine biosynthesis (by sulfhydrylation): 1, 0
- Sulfur metabolism: 1, 2
- Cellulose Metabolism: 1, 1
- Methionine and cysteine metabolism: 1, 1
- N-Glycan biosynthesis: 1, 3
- Methylglyoxal Metabolism: 1, 1
- Zeatin biosynthesis: 1, 1
- Fatty acid activation: 1, 1
- Glycine, serine and threonine metabolism;Lysine biosynthesis: 1, 2
- Murein Biosynthesis: 1, 2
- Pyrimidine Biosynthesis: 1, 2
- Glyoxylate and dicarboxylate metabolism: 1, 1
- Urea cycle and metabolism of amino groups: 1, 1
- Oxidative Phosphorylation: 1, 2
- Cholesterol metabolism: 1, 1
- L-lysine biosynthesis I: 1, 1
- Urea cycle/amino group metabolism: 1, 1
- Carbohydrate Metabolism: 1, 0
- Cofactor and Prosthetic Group Biosynthesis, Pantothenate and CoA Biosynthesis: 1, 1
- Penicillin and cephalosporin biosynthesis: 1, 1
- Energy Production and Conversion: 1, 2
- Lysine degradation: 1, 1
- Sphingolipid metabolism: 1, 1
- Purine metabolism (De novo): 1, 1
- CoA Biosynthesis: 1, 1
- Tetrahydrobiopterin: 1, 1
- gallate degradation II: 1, 3
- lactose degradation II: 1, 1
- Tyrosine metabolism: 1, 1
- Cyanoamino acid metabolism: 1, 3
- Stilbene, coumarine and lignin biosynthesis: 1, 3
- Respiration: 1, 2
- Cofactor biosynthesis: Vitamin B6: 1, 1
- Vitamin B12 metabolism: 1, 1
- Phenylpropanoid biosynthesis: 1, 1
- Caprolactam degradation: 1, 4
- thiazole biosynthesis II (aerobic bacteria): 1, 1
- molybdenum cofactor biosynthesis: 1, 1
- Fatty acid synthesis: 1, 2
- Geraniol degradation: 1, 1
- ribose phosphorylation: 1, 1
- Methane metabolism: 1, 1
- Hydrogen production: 1, 8
- iron reduction and absorption: 1, 0
- Aromatic Compounds Degradation, Phenylacetyl CoA Catabolom: 1, 0
- Biosynthesis of unsaturated fatty acids: 1, 0
- Teichoic acid biosynthesis: 1, 0
- Biomass and maintenance functions: 1, 4
- sedoheptulose bisphosphate bypass: 1, 1
- Alternate Carbon and Nitrogen source, D Amino acids Metabolism: 1, 0
- Redox Metabolism: 1, 0
- Cofactor biosynthesis: Biotin biosynthesis: 1, 2
- beta-alanine biosynthesis II: 1, 1
- (aminomethyl)phosphonate degradation: 1, 1
- Transport of unknown mechanism: 1, 1
- Exchange Flux: 1, 0

Biomass reaction C. therm biomass objective function for cellulose grown cultures, protein content: 0.467783 L Alanyl tRNA c + 0.145908 L Arginyl tRNA c + 0.195193 Asn tRNAAsn c + 0.26154 L Aspartyl tRNAAsp c + 0.0594773 L Cysteinyl tRNACys c + 0.311982 L Glutamyl tRNA Glu c + 0.105122 Gln tRNAGln c + 0.60835 Glycyl tRNAGly c + 0.0546745 L Histidyl tRNAHis c + 0.392866 L Isoleucyl tRNAIle c + 0.400734 L Leucyl tRNA c + 0.374779 L Lysine tRNA Lys c + 0.100388 L Methionyl tRNA c + 0.151182 L Phenylalanyl tRNAPhe c + 0.182683 L Prolyl tRNAPro c + 0.358621 L Seryl tRNASer c + 0.26109 L Threonyl tRNAThr c + 0.0250222 L Tryptophanyl tRNATrp c + 0.136086 L Tyrosyl tRNATyr c + 0.375451 L Valyl tRNAVal c => biomass sub-pseudometabolite, protein component + 0.467783 tRNAAla_c + 0.145908 tRNAArg_c + 0.195193 tRNAAsn_c + 0.26154 tRNAAsp_c + 0.0594773 tRNACys_c + 0.311982 tRNA Glu c + 0.105122 tRNAGln_c + 0.60835 tRNAGly_c + 0.0546745 tRNAHis_c + 0.392866 tRNAIle_c + 0.400734 tRNALeu_c + 0.374779 tRNALys_c + 0.100388 tRNAMet_c + 0.151182 tRNAPhe_c + 0.182683 tRNAPro_c + 0.358621 tRNASer_c + 0.26109 tRNAThr_c + 0.0250222 tRNATrp_c + 0.136086 tRNATyr_c + 0.375451 tRNAVal_c

Biomass reaction C. therm biomass objective function for cellulose grown cultures, neucleic acid synthesis: 0.0269389 dATP_c + 0.0160814 dCTP_c + 0.0141142 dGTP_c + 0.0277426 TTP_c + 0.0422611 CTP_c + 0.0371285 GTP_c + 0.0658497 UTP_c + 0.23861 H2O_c + 0.299626 ATP_c => 0.26339 AMP_c + 0.502 H plus c + 0.502 PPi_c + biomass sub-pseudometabolite, neucleic acid component